Path2Models BMID000000140882: Phenylpropanoid biosynthesis
Organism: Streptococcus pyogenes serotype M1 (strain ATCC BAA-947 / MGAS5005)
2 reactions and 1 gene.
The model assigns no subsystems; reactions are grouped by the KEGG pathway of their KEGG reaction, so a group may be only a fragment of its pathway. Arrows are two-way because the pipeline did not curate directions.

- H2O + cis-beta-D-glucosyl-2-hydroxycinnamate <-> cis-2-coumarate + D-glucopyranose in the intracellular. beta-D-Glucosyl-2-coumarinate glucohydrolase (EC 3.2.1.21), encoded by M5005_Spy_1313.
- H2O + coumarin <-> H(+) + cis-2-coumarate in the intracellular. R04999, no gene assigned.